One subsystem of Shigella_0 (cgj-tang/MAMBO_MCMC_run), a genome-scale metabolic model of Shigella flexneri 2002017: 19 reactions and 19 genes.
The model file names no subsystems; reactions are grouped by the subsystem or pathway that their identifiers have in BiGG, VMH, KEGG or MetaCyc, so a group may be only a fragment of its pathway.

reaction | equation | compartment | EC | gene rule | PMID
N Acetylneuraminate pyruvate lyase N acetyl D mannosamine forming | Neu5Ac <-> Pyruvate + N-Acetyl-D-mannosamine | cytosol_0 | 2.7.1.59, 4.1.3.3, 4.2.1.66 | (fig|591020.3.peg.3848) or (fig|591020.3.peg.3848) | -
ATP:N-acyl-D-mannosamine 6-phosphotransferase | ATP + N-Acetyl-D-mannosamine <-> ADP + H+ + N-Acetylmannosamine 6-phosphate | cytosol_0 | 2.7.1.60 | fig|591020.3.peg.3845 | -
N-Acetyl-D-glucosamine 6-phosphate 2-epimerase | N-Acetyl-D-glucosamine 6-phosphate <-> N-Acetylmannosamine 6-phosphate | cytosol_0 | 5.1.3.9 | fig|591020.3.peg.3846 | -
ATP:L-arabinose 1-phosphotransferase | ATP + L-Arabinose <-> ADP + H+ + beta-L-Arabinose 1-phosphate | cytosol_0 | 2.7.1.46 | fig|591020.3.peg.4651 | -
CDP-3,6-dideoxy-D-glucose 2-epimerase | CDPparatose <-> CDPtyvelose | cytosol_0 | 5.1.3.10 | fig|591020.3.peg.4509 | -
N-Acetyl-D-glucosamine 1-phosphate 1,6-phosphomutase | N-Acetyl-D-glucosamine 6-phosphate <-> N-Acetyl-D-glucosamine1-phosphate | cytosol_0 | 5.4.2.3 | fig|591020.3.peg.5169 | -
UTP:N-acetyl-alpha-D-glucosamine-1-phosphate uridylyltransferase | UTP + N-Acetyl-D-glucosamine1-phosphate <-> PPi + UDP-N-acetylglucosamine | cytosol_0 | 2.7.7.23 | ((fig|591020.3.peg.4456) and (fig|591020.3.peg.4456)) or (fig|591020.3.peg.4045) | -
UDP-N-acetyl-D-glucosamine 2-epimerase | H2O + UDP-N-acetylglucosamine -> UDP + N-Acetyl-D-mannosamine | cytosol_0 | 3.2.1.183, 5.1.3.14 | fig|591020.3.peg.4509 | -
UDP-N-acetyl-D-glucosamine 4-epimerase | UDP-N-acetylglucosamine <-> UDP-N-acetyl-D-galactosamine | cytosol_0 | 5.1.3.2, 5.1.3.7 | (fig|591020.3.peg.638) or (fig|591020.3.peg.638) | -
UDP-N-acetyl-D-glucosamine 2-epimerase | UDP-N-acetylglucosamine <-> UDP-N-acetyl-D-mannosamine | cytosol_0 | 5.1.3.14 | fig|591020.3.peg.4509 | -
UDP-N-acetyl-D-mannosamine:NAD+ 1-oxidoreductase | H2O + 2 NAD + UDP-N-acetyl-D-mannosamine <-> 2 NADH + 3 H+ + UDP-N-acetyl-D-mannosaminouronate | cytosol_0 | 1.1.1.-, 1.1.1.336 | fig|591020.3.peg.4510 | -
Phosphoenolpyruvate UDP N acetyl D glucosamine 1 carboxyvinyl transferase | UDP-N-acetylglucosamine + Phosphoenolpyruvate <-> Phosphate + UDP-N-acetylglucosamine enolpyruvate | cytosol_0 | 2.5.1.7 | fig|591020.3.peg.3813 | -
UDP-N-acetylmuramate:NADP+ oxidoreductase | NADP + UDP-MurNAc <-> NADPH + H+ + UDP-N-acetylglucosamine enolpyruvate | cytosol_0 | 1.1.1.158, 1.3.1.98 | fig|591020.3.peg.4734 | -
N-Acetyl-D-glucosamine-6-phosphate amidohydrolase | H2O + N-Acetyl-D-glucosamine 6-phosphate <-> Acetate + D-Glucosamine phosphate | cytosol_0 | 3.5.1.25 | fig|591020.3.peg.722 | -
D glucosamine 6 phosphate aminohydrolase ketol isomerizing | H2O + D-Glucosamine phosphate -> NH3 + D-fructose-6-phosphate | cytosol_0 | 3.5.99.6 | fig|591020.3.peg.721 | -
ATP D glucosamine 6 phosphotransferase | ATP + GLUM <-> ADP + H+ + D-Glucosamine phosphate | cytosol_0 | 2.7.1.1, 2.7.1.8 | fig|591020.3.peg.2697 | -
D-Glucosamine 1-phosphate 1,6-phosphomutase | D-Glucosamine1-phosphate <-> D-Glucosamine phosphate | cytosol_0 | 5.4.2.10 | fig|591020.3.peg.3799 | -
UDP glucose 4 6 hydro lyase UDP 4 dehydro 6 deoxy D glucose forming | UDP-glucose <-> H2O + UDP-4-oxo-6-deoxy-D-glucose | cytosol_0 | 4.2.1.76 | (fig|591020.3.peg.4920) or (fig|591020.3.peg.4722) or (fig|591020.3.peg.1930) | -
Acetyl-CoA:D-glucosamine-1-phosphate N-acetyltransferase | Acetyl-CoA + D-Glucosamine1-phosphate -> CoA + H+ + N-Acetyl-D-glucosamine1-phosphate | cytosol_0 | 2.3.1.157 | (fig|591020.3.peg.4456) and (fig|591020.3.peg.4456) | -

Genes: fig|591020.3.peg.3848, fig|591020.3.peg.4651, fig|591020.3.peg.4509, fig|591020.3.peg.638, fig|591020.3.peg.5169, fig|591020.3.peg.722, fig|591020.3.peg.4510, fig|591020.3.peg.3845, fig|591020.3.peg.721, fig|591020.3.peg.4920, fig|591020.3.peg.4722, fig|591020.3.peg.1930, fig|591020.3.peg.2697, fig|591020.3.peg.3846, fig|591020.3.peg.4734, fig|591020.3.peg.3813, fig|591020.3.peg.4456, fig|591020.3.peg.3799, fig|591020.3.peg.4045

Subsystem: Amino sugar and nucleotide sugar metabolism